EMBL GEMs Bacillus testis SIT10: Pentose phosphate pathway
Organism: Bacillus testis SIT10
9 reactions and 13 genes.
The model file names no subsystems; reactions are grouped by the subsystem or pathway that their identifiers have in BiGG, VMH, KEGG or MetaCyc, so a group may be only a fragment of its pathway.

1. Glucose 6-phosphate dehydrogenase, EC 1.1.1.49
   D-Glucose 6-phosphate + NADP+ ⇌ 6-phospho-D-glucono-1,5-lactone + H+ + NADPH  (cytosol)
   Genes: WP_050615673.1

2. 6-phosphogluconolactonase, EC 3.1.1.31
   6-phospho-D-glucono-1,5-lactone + H2O → 6-Phospho-D-gluconate + H+  (cytosol)
   Genes: WP_050613411.1

3. Phosphogluconate dehydrogenase, EC 1.1.1.44
   6-Phospho-D-gluconate + NADP+ → CO2 + NADPH + D-Ribulose 5-phosphate  (cytosol)
   Genes: WP_050615678.1 or WP_050616304.1

4. Ribulose 5-phosphate 3-epimerase, EC 5.1.3.1
   D-Ribulose 5-phosphate ⇌ D-Xylulose 5-phosphate  (cytosol)
   Genes: WP_050614733.1

5. Transketolase, EC 2.2.1.1
   Alpha-D-Ribose 5-phosphate + D-Xylulose 5-phosphate ⇌ Glyceraldehyde 3-phosphate + Sedoheptulose 7-phosphate  (cytosol)
   Genes: WP_050614885.1 or WP_050616305.1 or (WP_050614191.1 and WP_075050779.1)

6. Transaldolase, EC 2.2.1.2
   Glyceraldehyde 3-phosphate + Sedoheptulose 7-phosphate ⇌ D-Erythrose 4-phosphate + D-Fructose 6-phosphate  (cytosol)
   Genes: WP_050616303.1

7. Transketolase, EC 2.2.1.1
   D-Erythrose 4-phosphate + D-Xylulose 5-phosphate ⇌ D-Fructose 6-phosphate + Glyceraldehyde 3-phosphate  (cytosol)
   Genes: WP_050614885.1 or WP_050616305.1 or (WP_050614191.1 and WP_075050779.1)

8. Ribose-5-phosphate isomerase, EC 5.3.1.6
   Alpha-D-Ribose 5-phosphate ⇌ D-Ribulose 5-phosphate  (cytosol)
   Genes: WP_050616307.1 or WP_050616601.1

9. Glucose 6 phosphate isomerase, EC 5.3.1.9
   D-Glucose 6-phosphate ⇌ Beta D glucose 6 phosphate  (cytosol)
   Genes: WP_050616206.1